Pathway: Lipoic acid metabolism - Wolbachia endosymbiont of Diaphorina citri
KEGG pathway wenc00785
Organism: Wolbachia endosymbiont of Diaphorina citri (Prokaryotes > Bacteria > Alphaproteobacteria > Wolbachia)
The steps and any description are KEGG's general ones. This genome's genes are matched to them by orthology.
Only part of this genome's gene assignments is listed here.
Class: Metabolism > Metabolism of cofactors and vitamins

Lipoic acid biosynthesis, plants and bacteria, octanoyl-ACP => dihydrolipoyl-E2/H (module M00881, complete in this genome):
1) Octanoyl-[acp] => [Lipoyl-carrier protein E2]-N6-octanoyl-L-lysine. Octanoyl-[acp] + Lipoyl-carrier protein E2 <=> [Lipoyl-carrier protein E2]-N6-octanoyl-L-lysine + Acyl-carrier protein (R12427, EC 2.3.1.181). Catalysed by lipoyl(octanoyl) transferase: lipB (FK497_04185).
2) [Lipoyl-carrier protein E2]-N6-octanoyl-L-lysine => Enzyme N6-(dihydrolipoyl)lysine. [Lipoyl-carrier protein E2]-N6-octanoyl-L-lysine + [Fe-S] cluster scaffold protein carrying a [4Fe-4S]2+ cluster + 2 S-Adenosyl-L-methionine + 2 Reduced [2Fe-2S] ferredoxin + 8 H+ <=> Enzyme N6-(dihydrolipoyl)lysine + [Fe-S] cluster scaffold protein + 2 Hydrogen sulfide + 4 Fe2+ + 2 L-Methionine + 2 5'-Deoxyadenosine + 2 Oxidized [2Fe-2S] ferredoxin (R12423, EC 2.8.1.8). Catalysed by lipoyl synthase: lipA (FK497_01045).
3) From the substrate of step 1: Octanoyl-[acp] => [Glycine cleavage system H]-N6-octanoyl-L-lysine. Octanoyl-[acp] + Glycine cleavage system H <=> [Glycine cleavage system H]-N6-octanoyl-L-lysine + Acyl-carrier protein (R12428, EC 2.3.1.181). Catalysed by lipoyl(octanoyl) transferase: lipB.
4) [Glycine cleavage system H]-N6-octanoyl-L-lysine => Dihydrolipoylprotein. [Glycine cleavage system H]-N6-octanoyl-L-lysine + [Fe-S] cluster scaffold protein carrying a [4Fe-4S]2+ cluster + 2 S-Adenosyl-L-methionine + 2 Reduced [2Fe-2S] ferredoxin + 8 H+ <=> Dihydrolipoylprotein + [Fe-S] cluster scaffold protein + 2 Hydrogen sulfide + 4 Fe2+ + 2 L-Methionine + 2 5'-Deoxyadenosine + 2 Oxidized [2Fe-2S] ferredoxin (R12424, EC 2.8.1.8). Catalysed by lipoyl synthase: lipA.

Further reactions:
- Pyruvate + Thiamin diphosphate => 2-(alpha-Hydroxyethyl)thiamine diphosphate. Pyruvate + Thiamin diphosphate <=> 2-(alpha-Hydroxyethyl)thiamine diphosphate + CO2 (R00014, EC 1.2.4.1). Catalysed by pyruvate dehydrogenase E1 component subunit alpha: pdhA (FK497_07075); pyruvate dehydrogenase E1 component subunit beta: FK497_01120.
- 2-(alpha-Hydroxyethyl)thiamine diphosphate + Enzyme N6-(lipoyl)lysine <=> [Dihydrolipoyllysine-residue acetyltransferase] S-acetyldihydrolipoyllysine + Thiamin diphosphate (R03270, EC 1.2.4.1). Catalysed by pyruvate dehydrogenase E1 component subunit alpha: pdhA; pyruvate dehydrogenase E1 component subunit beta: FK497_01120.
- Enzyme N6-(dihydrolipoyl)lysine <=> Enzyme N6-(lipoyl)lysine. Enzyme N6-(dihydrolipoyl)lysine + NAD+ <=> Enzyme N6-(lipoyl)lysine + NADH + H+ (R07618, EC 1.8.1.4). Catalysed by dihydrolipoyl dehydrogenase: lpdA (FK497_03145), lpdA (FK497_07060).
- Dihydrolipoylprotein <=> Lipoylprotein. Dihydrolipoylprotein + NAD+ <=> Lipoylprotein + NADH + H+ (R03815, EC 1.8.1.4). Catalysed by dihydrolipoyl dehydrogenase: lpdA.
- [Dihydrolipoyllysine-residue succinyltransferase] S-glutaryldihydrolipoyllysine => Enzyme N6-(dihydrolipoyl)lysine + Glutaryl-CoA. Glutaryl-CoA + Enzyme N6-(dihydrolipoyl)lysine <=> CoA + [Dihydrolipoyllysine-residue succinyltransferase] S-glutaryldihydrolipoyllysine (R02571, EC 2.3.1.61). Catalysed by 2-oxoglutarate dehydrogenase E2 component (dihydrolipoamide succinyltransferase): odhB (FK497_06310).
- [Dihydrolipoyllysine-residue succinyltransferase] S-succinyldihydrolipoyllysine => Succinyl-CoA + Enzyme N6-(dihydrolipoyl)lysine. Succinyl-CoA + Enzyme N6-(dihydrolipoyl)lysine <=> CoA + [Dihydrolipoyllysine-residue succinyltransferase] S-succinyldihydrolipoyllysine (R02570, EC 2.3.1.61). Catalysed by 2-oxoglutarate dehydrogenase E2 component (dihydrolipoamide succinyltransferase): odhB.

Modules complete in this genome:
- Lipoic acid biosynthesis, plants and bacteria, octanoyl-ACP => dihydrolipoyl-E2/H (M00881)
